One subsystem of pcSecPichia (edkerk/pcSecYeastSpecies), a genome-scale metabolic model of Komagataella phaffii GS115: 17 reactions.
The model file names no subsystems; reactions are grouped by the subsystem or pathway that their identifiers have in BiGG, VMH, KEGG or MetaCyc, so a group may be only a fragment of its pathway.

1. CMP nucleosidase, EC 3.2.2.10
   H2O + CMP -> alpha-D-Ribose 5-phosphate + Cytosine  (cytoplasm)

2. nucleoside-diphosphatase (dGDP), EC 3.1.3.5, 3.6.1.6
   H2O + dGDP -> H+ + Phosphate + dGMP  (cytoplasm)

3. 5'-nucleotidase (dGMP), EC 3.1.3.5, 3.1.3.89
   H2O + dGMP -> Phosphate + Deoxyguanosine  (cytoplasm)

4. 5'-nucleotidase (XMP), EC 3.1.3.5
   H2O + Xanthosine 5'-phosphate -> Phosphate + Xanthosine  (cytoplasm)

5. 5'-nucleotidase (dCMP), EC 3.1.3.5, 3.1.3.89
   H2O + dCMP -> Phosphate + Deoxycytidine  (cytoplasm)

6. 5'-nucleotidase (AMP), EC 3.1.3.5
   H2O + AMP -> Phosphate + Adenosine  (cytoplasm)

7. pyrimidine-nucleoside phosphorylase (uracil), EC 2.4.2.2, 2.4.2.3
   Phosphate + Uridine <-> Uracil + alpha-D-Ribose 1-phosphate  (cytoplasm)

8. 5'-nucleotidase (dAMP), EC 3.1.3.5, 3.1.3.89
   H2O + dAMP -> Phosphate + Deoxyadenosine  (cytoplasm)

9. Deoxyadenosine deaminase, EC 3.5.4.4
   H2O + H+ + Deoxyadenosine -> Ammonium + Deoxyinosine  (cytoplasm)

10. guanosine kinase, EC 2.7.1.73
   ATP + Guanosine -> H+ + ADP + GMP  (cytoplasm)

11. 5'-nucleotidase (GMP), EC 3.1.3.5
   H2O + GMP -> Phosphate + Guanosine  (cytoplasm)

12. insosine kinase, EC 2.7.1.73
   ATP + Inosine -> H+ + ADP + IMP  (cytoplasm)

13. 5'-nucleotidase (IMP), EC 3.1.3.5, 3.1.3.99
   H2O + IMP -> Phosphate + Inosine  (cytoplasm)

14. 5'-nucleotidase (dTMP), EC 3.1.3.35, 3.1.3.5, 3.1.3.89
   H2O + dTMP -> Phosphate + Thymidine  (cytoplasm)

15. thymidine kinase (ATP:thymidine), EC 2.7.1.145, 2.7.1.21
   ATP + Thymidine -> H+ + ADP + dTMP  (cytoplasm)

16. deoxyuridine kinase (ATP:Deoxyuridine), EC 2.7.1.145, 2.7.1.21
   ATP + Deoxyuridine -> H+ + ADP + dUMP  (cytoplasm)

17. 5'-nucleotidase (dUMP), EC 3.1.3.5, 3.1.3.89
   H2O + dUMP -> Phosphate + Deoxyuridine  (cytoplasm)

Subsystem: Nucleotide Salvage Pathway